. (ModelSEED/MicrobiomeNotebooks): beta-Alanine metabolism
Organism: [Clostridium] scindens ATCC 35704
4 reactions and 1 gene.
The model file names no subsystems; reactions are grouped by the subsystem or pathway that their identifiers have in BiGG, VMH, KEGG or MetaCyc, so a group may be only a fragment of its pathway.

1. 3-Oxopropanoate:NADP+ oxidoreductase (decarboxylating, CoA-acetylating), EC 1.2.1.18
   NADPH + CO2 + Acetyl-CoA → NADP + CoA + 3-Oxopropanoate  (cytosol)

2. L-Alanine:3-oxopropanoate aminotransferase, EC 2.6.1.18
   3-Oxopropanoate + L-Alanine → Pyruvate + beta-Alanine  (cytosol)

3. 3-aminopropanal:NAD+ oxidoreductase, EC 1.2.1.-, 1.2.1.19, 1.2.1.3
   NADH + 2 H+ + beta-Alanine ⇌ H2O + NAD + 3-Aminopropanal  (cytosol)
   Genes: AHPNMI_05435

4. (R)-Pantoate:beta-alanine ligase (AMP-forming), EC 6.3.2.1
   ATP + beta-Alanine + Pantoate → PPi + AMP + 2 H+ + PAN  (cytosol)